B22L (wtscott31/megasphaera-mjr8396c-gem): genome-scale metabolic model of an organism or community that the file does not name
File B22L_matched_sequence_curated_v6.xml in the GitHub repository wtscott31/megasphaera-mjr8396c-gem.
gapseq version: 2.1.0; Sequence DB version: 1.5 (Bacteria, 2026-05-29)
scope: NEW matched gapseq reconstruction, followed by the same explicit curated-reference/complex rules. Gene inference is not an activity assay. B22L D-LDH restriction is a conservative evidence-filtered sensitivity.

The model has 1570 reactions, 1259 metabolites and 346 genes. Metabolites by compartment: cytosol 1074, extracellular space 174, periplasm 11.

Subsystems (reactions, genes):
- Reactions with no subsystem: 388, 59
- Exchange and demand reactions: 173, 0
- heterolactic fermentation: 85, 17
- glycolysis III (from glucose): 77, 9
- BIFIDOSHUNT2: 76, 15
- Bifidobacterium shunt: 75, 15
- 1,3-propanediol biosynthesis (engineered): 66, 6
- palmitate biosynthesis II (type II fatty acid synthase): 65, 6
- stearate biosynthesis II (bacteria and plants): 65, 6
- PWY-8279: 64, 6
- octane oxidation: 59, 5
- glycogen degradation I: 58, 10
- stearate biosynthesis IV: 58, 6
- glycogen degradation II: 57, 5
- sucrose degradation III (sucrose invertase): 47, 7
- ethanol degradation II: 46, 5
- MUC-GLYCAN DEG: 45, 7
- glycolysis I (from glucose 6-phosphate): 43, 9
- aromatic biogenic amine degradation (bacteria): 43, 2
- glucose and glucose-1-phosphate degradation: 42, 2
- GDP-glucose biosynthesis: 42, 2
- anteiso-branched-chain fatty acid biosynthesis: 41, 7
- odd iso-branched-chain fatty acid biosynthesis: 41, 7
- even iso-branched-chain fatty acid biosynthesis: 41, 7
- palmitate biosynthesis I (type I fatty acid synthase): 40, 6
- pyruvate fermentation to isobutanol (engineered): 39, 9
- glycolysis II (from fructose 6-phosphate): 39, 8
- trehalose degradation I (low osmolarity): 39, 4
- trehalose degradation IV: 37, 1
- trehalose degradation II (cytosolic): 37, 1
- long chain fatty acid ester synthesis (engineered): 35, 5
- glycolysis IV (plant cytosol): 34, 7
- formaldehyde assimilation II (assimilatory RuMP Cycle): 34, 5
- long-chain fatty acid activation: 33, 4
- wax esters biosynthesis II: 33, 4
- 6-gingerol analog biosynthesis (engineered): 33, 4
- fatty acid salvage: 33, 4
- oleate beta-oxidation: 33, 4
- fatty acid elongation -- saturated: 32, 5
- cis-vaccenate biosynthesis: 32, 6
- palmitoleate biosynthesis I (from (5Z)-dodec-5-enoate): 32, 6
- melibiose degradation: 31, 1
- tunicamycin biosynthesis: 30, 3
- TCA cycle I (prokaryotic): 30, 7
- mycolate biosynthesis: 30, 7
- methylaspartate cycle: 28, 9
- partial TCA cycle (obligate autotrophs): 28, 5
- 3-methylbutanol biosynthesis (engineered): 28, 9
- butanol and isobutanol biosynthesis (engineered): 27, 7
- TCA cycle VII (acetate-producers): 27, 4
- TCA cycle VI (Helicobacter): 27, 4
- methylglyoxal degradation III: 27, 5
- streptorubin B biosynthesis: 27, 5
- pyrimidine deoxyribonucleotides de novo biosynthesis II: 26, 6
- 8-amino-7-oxononanoate biosynthesis I: 26, 5
- gondoate biosynthesis (anaerobic): 26, 5
- oleate biosynthesis IV (anaerobic): 26, 5
- (5Z)-dodecenoate biosynthesis II: 26, 5
- (5Z)-dodecenoate biosynthesis I: 26, 5
- hypotaurine degradation: 25, 1
- limonene degradation IV (anaerobic): 25, 1
- TCA cycle V (2-oxoglutarate synthase): 25, 6
- L-isoleucine biosynthesis I (from threonine): 24, 6
- reductive TCA cycle I: 24, 5
- L-valine degradation II: 24, 6
- Calvin-Benson-Bassham cycle: 24, 8
- pyrimidine deoxyribonucleotides de novo biosynthesis I: 23, 7
- acetylene degradation: 23, 8
- ethanolamine utilization: 23, 8
- TCA cycle IV (2-oxoglutarate decarboxylase): 23, 4
- (S)-propane-1,2-diol degradation: 23, 8
- L-tryptophan degradation V (side chain pathway): 23, 5
- pyruvate fermentation to ethanol I: 22, 6
- L-isoleucine biosynthesis III: 21, 5
- L-valine biosynthesis: 21, 5
- pyrimidine deoxyribonucleotides de novo biosynthesis III: 21, 6
- FOLATE-SYN-GS1: 21, 7
- tRNA charging: 21, 19
- pyruvate fermentation to ethanol II: 20, 6
- ethanol degradation I: 20, 5
- pyruvate fermentation to ethanol III: 20, 5
- L-methionine biosynthesis I: 20, 8
- UTP and CTP dephosphorylation I: 19, 5
- 8-amino-7-oxononanoate biosynthesis IV: 19, 5
- NAD salvage pathway III (to nicotinamide riboside): 18, 5
- TCA cycle VIII (Chlamydia): 18, 6
- phenylethylamine degradation I: 18, 1
- L-tryptophan degradation VI (via tryptamine): 18, 1
- TYR-DEG-4HPAC: 18, 1
- L-isoleucine biosynthesis II: 17, 8
- pyrimidine deoxyribonucleotides dephosphorylation: 17, 2
- inosine 5'-phosphate degradation: 17, 2
- reductive TCA cycle II: 17, 4
- gluconeogenesis I: 17, 8
- pentose phosphate pathway (non-oxidative branch) II: 17, 4
- EXC-STARCH-N27: 16, 10
- L-isoleucine biosynthesis IV: 15, 5
- alpha-tomatine degradation: 15, 5
- NAD phosphorylation and dephosphorylation: 15, 6
- guanosine nucleotides degradation III: 15, 1
- adenosine nucleotides degradation II: 15, 1
- guanine and guanosine salvage II: 15, 4
- (S)-lactate fermentation to propanoate, acetate and hydrogen: 15, 6
- N10-formyl-tetrahydrofolate biosynthesis: 15, 7
- D-galactose degradation I (Leloir pathway): 14, 4
- pentose phosphate pathway (non-oxidative branch): 14, 4
- methylerythritol phosphate pathway I: 14, 6
- methylerythritol phosphate pathway II: 14, 6
- PEPTIDOGLYCANSYN-PWY2: 13, 9
- L-tyrosine degradation I: 13, 3
- sucrose degradation IV (sucrose phosphorylase): 13, 4
- starch biosynthesis: 13, 6
- LNT-DEGRADATION: 13, 8
- UDP-N-acetylmuramoyl-pentapeptide biosynthesis II (lysine-containing): 12, 8
- L-tyrosine degradation II: 12, 2
- 4-hydroxyphenylpyruvate biosynthesis: 12, 2
- L-tyrosine degradation IV (to 4-methylphenol): 12, 2
- L-tyrosine degradation V (Stickland reaction): 12, 2
- L-tyrosine biosynthesis I: 12, 2
- sucrose degradation II (sucrose synthase): 12, 3
- PWY-8427: 12, 5
- Entner-Doudoroff pathway III (semi-phosphorylative): 11, 3
- L-phenylalanine degradation II (anaerobic): 11, 2
- L-phenylalanine biosynthesis I: 11, 2
- L-phenylalanine degradation VI (Stickland reaction): 11, 2
- UMP biosynthesis II: 11, 8
- L-leucine biosynthesis: 11, 5
- pentose phosphate pathway (partial): 11, 2
- L-histidine biosynthesis: 11, 10
- pyruvate fermentation to (R)-acetoin I: 10, 2
- L-arginine biosynthesis II (acetyl cycle): 10, 9
- formaldehyde assimilation I (serine pathway): 10, 7
- incomplete reductive TCA cycle: 10, 3
- L-lysine biosynthesis I: 10, 7
- PWY-8086-GS: 10, 2
- tetrahydrofolate biosynthesis: 10, 3
- glycogen biosynthesis III (from alpha-maltose 1-phosphate): 10, 4
- 4-oxopentanoate degradation: 10, 6
- ethylmalonyl-CoA pathway: 10, 4
- fatty acid biosynthesis initiation I: 10, 4
- pyrimidine deoxyribonucleotides biosynthesis from CTP: 9, 6
- L-threonine degradation I: 9, 5
- purine nucleobases degradation II (anaerobic): 9, 6
- reductive glycine pathway of autotrophic CO2 fixation: 9, 6
- L-arginine biosynthesis I (via L-ornithine): 9, 9
- UDP-N-acetylmuramoyl-pentapeptide biosynthesis I (meso-diaminopimelate containing): 9, 7
- PWY-8017-2: 9, 2
- indole-3-acetate biosynthesis VI (bacteria): 9, 2
- L-tryptophan degradation IV (via indole-3-lactate): 9, 2
- UDP-N-acetyl-D-glucosamine biosynthesis I: 9, 4
- pyruvate fermentation to butanol I: 9, 4
- pyruvate fermentation to propanoate I: 9, 2
- inosine-5'-phosphate biosynthesis I: 9, 5
- (R)- and (S)-3-hydroxybutanoate biosynthesis (engineered): 9, 2
- PWY-8425: 9, 2
- polyhydroxybutanoate biosynthesis: 9, 2
- pyruvate fermentation to (S)-acetoin: 8, 2
- pyruvate decarboxylation to acetyl CoA: 8, 3
- NAD salvage pathway I (PNC VI cycle): 8, 5
- NAD phosphorylation and transhydrogenation: 8, 3
- pyrimidine deoxyribonucleotide phosphorylation: 8, 3
- ammonia assimilation cycle III: 8, 7
- L-arginine biosynthesis III (via N-acetyl-L-citrulline): 8, 8
- L-arginine degradation X (arginine monooxygenase pathway): 8, 1
- indole-3-acetate biosynthesis III (bacteria): 8, 1
- indole-3-acetate biosynthesis IV (bacteria): 8, 1
- acrylonitrile degradation I: 8, 1
- glyoxylate cycle: 8, 2
- L-glutamate degradation II: 8, 4
- UMP biosynthesis I: 8, 7
- UMP biosynthesis III: 8, 8
- TRPSYN-PWY2: 8, 5
- formaldehyde oxidation I: 8, 4
- glucosylglycerol biosynthesis: 8, 3
- folate transformations I: 8, 6
- glycogen biosynthesis I (from ADP-D-Glucose): 8, 3
- pyruvate fermentation to (R)-acetoin II: 7, 1
- NAD de novo biosynthesis I (from aspartate): 7, 3
- glycine cleavage: 7, 2
- 2-oxoisovalerate decarboxylation to isobutanoyl-CoA: 7, 2
- 2-oxoglutarate decarboxylation to succinyl-CoA: 7, 2
- L-asparagine biosynthesis III (tRNA-dependent): 7, 5
- D-xylose degradation I: 7, 2
- guanosine ribonucleotides de novo biosynthesis: 7, 4
- L-aspartate degradation I: 7, 2
- L-aspartate biosynthesis: 7, 2
- sulfolactate degradation III: 7, 2
- (R)-cysteate degradation: 7, 2
- L-lysine biosynthesis II: 7, 4
- L-lysine biosynthesis VI: 7, 4
- THRBIOSYN-GS: 7, 4
- UDP-N-acetylmuramoyl-pentapeptide biosynthesis III (meso-diaminopimelate containing): 7, 5
- L-tryptophan biosynthesis: 7, 5
- L-cysteine degradation II: 7, 6
- S-(6-hydroxy-4-methylhexan-4-yl)-L-cysteinylglycine degradation: 7, 6
- folate polyglutamylation: 7, 3
- dTDP-L-rhamnose biosynthesis: 7, 4
- aerobic respiration I (cytochrome c): 7, 1
- succinate to cytochrome bo oxidase electron transfer: 7, 1
- NADH to fumarate electron transfer: 7, 1
- succinate to cytochrome bd oxidase electron transfer: 7, 1
- hydrogen to fumarate electron transfer: 7, 1
- glycerol-3-phosphate to fumarate electron transfer: 7, 1
- succinate to chytochrome c oxidase via cytochrome c6: 7, 1
- succinate to cytochrome c oxidase via plastocyanin: 7, 1
- succinate to plastoquinol oxidase: 7, 1
- (aminomethyl)phosphonate degradation: 6, 3
- glyphosate degradation III: 6, 3
- NAD salvage pathway II (PNC IV cycle): 6, 4
- PWY-8148: 6, 1
- S-adenosyl-L-methionine salvage I: 6, 3
- PWY-6151-GS: 6, 3
- adenine and adenosine salvage II: 6, 3
- L-isoleucine biosynthesis V: 6, 1
- L-alanine degradation I: 6, 2
- ansatrienin biosynthesis: 6, 2
- PWY-8072: 6, 2
- peptidoglycan recycling I: 6, 4
- 6-hydroxymethyl-dihydropterin diphosphate biosynthesis I: 6, 1
- L-lysine biosynthesis III: 6, 4
- L-lysine degradation V: 6, 3
- L-ornithine degradation II (Stickland reaction): 6, 3
- L-cysteine biosynthesis III (from L-homocysteine): 6, 6
- photorespiration II: 6, 6
- streptomycin biosynthesis: 6, 2
- IMPSYN-HIGH-HCO3: 6, 4
- lactose degradation III: 6, 6
- bile acids deconjugation: 6, 1
- acyl-[acyl-carrier protein] thioesterase pathway: 6, 1
- palmitoleate biosynthesis II (plants and bacteria): 6, 1
- bacterial bioluminescence: 6, 1
- mycobacterial sulfolipid biosynthesis: 6, 1
- phosphate acquisition: 5, 3
- adenosine ribonucleotides de novo biosynthesis: 5, 3
- purine deoxyribonucleosides salvage: 5, 3
- urea cycle: 5, 5
- UTP and CTP de novo biosynthesis: 5, 2
- adenine salvage: 5, 2
- L-glutamate degradation V (via hydroxyglutarate): 5, 2
- L-glutamate degradation XI (reductive Stickland reaction): 5, 2
- L-glutamate biosynthesis I: 5, 5
- ammonia assimilation cycle II: 5, 5
- glutaminyl-tRNAgln biosynthesis via transamidation: 5, 3
- erythro-tetrahydrobiopterin biosynthesis I: 5, 1
- preQ0 biosynthesis: 5, 1
- threo-tetrahydrobiopterin biosynthesis: 5, 1
- 6-hydroxymethyl-dihydropterin diphosphate biosynthesis IV (Plasmodium): 5, 1
- tetrahydromonapterin biosynthesis: 5, 1
- ARGSYN-SUCC-PWY: 5, 5
- L-arginine biosynthesis IV (archaebacteria): 5, 5
- vancomycin resistance II: 5, 2
- staphyloferrin A biosynthesis: 5, 2
- staphylopine biosynthesis: 5, 2
- PWY-8140: 5, 2
- L-serine biosynthesis I: 5, 4
- L-methionine degradation II: 5, 5
- ethylene glycol biosynthesis (engineered): 5, 4
- erythritol biosynthesis I: 5, 4
- D-sorbitol degradation I: 5, 2
- 1,5-anhydrofructose degradation: 5, 2
- pentose phosphate pathway (oxidative branch) I: 5, 3
- L-cysteine biosynthesis I: 5, 4
- putrescine degradation I: 5, 2
- UDP-alpha-D-glucose biosynthesis I: 5, 1
- CDP-6-deoxy-D-gulose biosynthesis: 5, 1
- diethylphosphate degradation: 5, 3
- sedoheptulose bisphosphate bypass: 5, 1
- 5-aminoimidazole ribonucleotide biosynthesis II: 5, 4
- L-threonine degradation III (to methylglyoxal): 5, 2
- PWY-8440: 5, 2
- inulin degradation: 5, 2
- mycobactin biosynthesis: 5, 4
- peptidoglycan maturation (meso-diaminopimelate containing): 5, 2
- NAD biosynthesis from 2-amino-3-carboxymuconate semialdehyde: 4, 2
- NAD de novo biosynthesis IV (anaerobic): 4, 2
- NAD de novo biosynthesis III: 4, 2
- S-adenosyl-L-methionine cycle II: 4, 2
- adenine and adenosine salvage I: 4, 1
- pyruvate fermentation to acetate II: 4, 4
- glycine betaine degradation I: 4, 2
- glycine betaine degradation III: 4, 2
- L-threonine degradation IV: 4, 1
- 2'-deoxy-alpha-D-ribose 1-phosphate degradation: 4, 2
- cis-genanyl-CoA degradation: 4, 2
- L-aspartate degradation II (aerobic): 4, 4
- L-aspartate degradation III (anaerobic): 4, 4
- L-asparagine degradation I: 4, 2
- L-glutamine degradation I: 4, 2
- L-ornithine biosynthesis I: 4, 5
- mycolyl-arabinogalactan-peptidoglycan complex biosynthesis: 4, 2
- ppGpp biosynthesis: 4, 3
- itaconate degradation: 4, 2
- L-homoserine biosynthesis: 4, 2
- L-homocysteine biosynthesis: 4, 5
- dimethyl sulfide biosynthesis from methionine: 4, 5
- GDP-mannose biosynthesis: 4, 1
- sucrose biosynthesis III: 4, 1
- L-lysine degradation X: 4, 2
- L-lysine degradation I: 4, 2
- 5-aminoimidazole ribonucleotide biosynthesis I: 4, 3
- L-alanine biosynthesis I: 4, 2
- L-leucine degradation I: 4, 3
- tetrahydrofolate biosynthesis II: 4, 2
- FUCDEGRA-NP: 4, 1
- ethylene glycol degradation: 4, 1
- L-lactaldehyde degradation (anaerobic): 4, 1
- pyridoxal 5'-phosphate biosynthesis I: 4, 3
- thiamine salvage IV (yeast): 4, 5
- coenzyme A biosynthesis I (prokaryotic): 4, 2
- thiazole component of thiamine diphosphate biosynthesis II: 4, 3
- thiazole component of thiamine diphosphate biosynthesis I: 4, 3
- THIAZOLE-SYN-GS1: 4, 3
- myo-inositol biosynthesis: 4, 1
- phosphatidylinositol biosynthesis I (bacteria): 4, 1
- di-myo-inositol phosphate biosynthesis: 4, 1
- mycothiol biosynthesis: 4, 1
- heptadecane biosynthesis: 4, 1
- alkane biosynthesis I: 4, 1
- adenosine deoxyribonucleotides de novo biosynthesis II: 4, 1
- guanosine deoxyribonucleotides de novo biosynthesis II: 4, 1
- oleandomycin activation/inactivation: 3, 6
- UTP and CTP dephosphorylation II: 3, 3
- ATP biosynthesis: 3, 2
- polyphosphate metabolism: 3, 3
- CMP phosphorylation: 3, 1
- adenine and adenosine salvage III: 3, 2
- guanine and guanosine salvage: 3, 2
- L-lysine fermentation to acetate and butanoate: 3, 3
- gallate degradation III (anaerobic): 3, 3
- lactate fermentation to acetate, CO2 and hydrogen (Desulfovibrionales): 3, 3
- acetate and ATP formation from acetyl-CoA I: 3, 3
- PWY-8328: 3, 0
- acetate conversion to acetyl-CoA: 3, 0
- L-proline biosynthesis I: 3, 2
- L-glutamine biosynthesis I: 3, 2
- L-glutamate degradation IX (via 4-aminobutanoate): 3, 2
- UDP-alpha-D-galactose biosynthesis: 3, 1
- purine nucleobases degradation I (anaerobic): 3, 3
- dipicolinate biosynthesis: 3, 2
- S-methyl-5-thio-alpha-D-ribose 1-phosphate degradation II: 3, 4
- S-methyl-5-thio-alpha-D-ribose 1-phosphate degradation III: 3, 4
- sucrose degradation VII (sucrose 3-dehydrogenase): 3, 1
- sucrose degradation I (sucrose phosphotransferase): 3, 1
- CMP-legionaminate biosynthesis I: 3, 2
- putrescine degradation IV: 3, 2
- reductive acetyl coenzyme A pathway I (homoacetogenic bacteria): 3, 2
- LWP-GS: 3, 2
- formate assimilation into 5,10-methylenetetrahydrofolate: 3, 2
- pyrimidine ribonucleosides salvage III: 3, 3
- L-isoleucine degradation I: 3, 1
- L-leucine degradation IV (Stickland reaction): 3, 1
- L-valine degradation III (oxidative Stickland reaction): 3, 1
- PWY-8184: 3, 1
- L-leucine degradation V (oxidative Stickland reaction): 3, 1
- L-valine degradation I: 3, 1
- mono-trans, poly-cis decaprenyl phosphate biosynthesis: 3, 1
- pyruvate fermentation to butanol II (engineered): 3, 1
- N-acetylneuraminate and N-acetylmannosamine degradation II: 3, 1
- L-threonine biosynthesis: 3, 2
- trehalose biosynthesis IV: 3, 2
- xylitol degradation: 3, 2
- chorismate biosynthesis from 3-dehydroquinate: 3, 3
- L-arabinose degradation I: 3, 1
- 3-hydroxypropanoate cycle: 3, 2
- 2-deoxy-D-glucose 6-phosphate degradation: 3, 1
- dTDP-N-acetylthomosamine biosynthesis: 3, 3
- 2,5-xylenol and 3,5-xylenol degradation: 3, 4
- phosphopantothenate biosynthesis I: 3, 1
- lactose and galactose degradation I: 3, 1
- thioredoxin pathway: 3, 1
- triacylglycerol degradation: 3, 1
- PPI-HYD: 2, 2
- glycolate and glyoxylate degradation I: 2, 2
- pyruvate fermentation to acetoin III: 2, 1
- NA-F0F1ATPSYN: 2, 2
- PI-ABC-TRANS: 2, 4
- molybdenum cofactor biosynthesis: 2, 2
- arsenate detoxification I: 2, 4
- L-glutamine degradation II: 2, 3
- NAD biosynthesis III (from nicotinamide): 2, 1
- NAD salvage pathway IV (from nicotinamide riboside): 2, 1
- L-methionine degradation I (to L-homocysteine): 2, 1
- S-adenosyl-L-methionine biosynthesis: 2, 1
- reductive monocarboxylic acid cycle: 2, 1
- L-serine degradation: 2, 1
- 2-aminoethylphosphonate degradation I: 2, 1
- 2-hydroxypenta-2,4-dienoate degradation: 2, 1
- triethylamine degradation: 2, 1
- 2-deoxy-D-ribose degradation I: 2, 1
- sulfoacetaldehyde degradation IV: 2, 1
- sulfoacetaldehyde degradation I: 2, 2
- sulfolactate degradation II: 2, 2
- L-alanine degradation II (to D-lactate): 2, 2
- L-glutamate biosynthesis II: 2, 3
- L-glutamate degradation X: 2, 3
- L-arabinose degradation III: 2, 2
- teichuronic acid biosynthesis (B. subtilis 168): 2, 2
- glycine degradation (Stickland reaction): 2, 2
- adipate biosynthesis: 2, 2
- adipate degradation: 2, 2
- ectoine biosynthesis: 2, 1
- spermidine biosynthesis II: 2, 1
- PWY-6559-2: 2, 1
- norspermidine biosynthesis: 2, 1
- grixazone biosynthesis: 2, 1
- L-methionine biosynthesis IV: 2, 1
- platensimycin biosynthesis: 2, 1
- cremeomycin biosynthesis: 2, 1
- L-asparagine biosynthesis I: 2, 1
- pyruvate fermentation to lactate: 2, 1
- glycine biosynthesis IV: 2, 0
- urea degradation I: 2, 1
- CDP-diacylglycerol biosynthesis I: 2, 1
- CDP-diacylglycerol biosynthesis III: 2, 1
- CDP-diacylglycerol biosynthesis II: 2, 1
- putrescine degradation V: 2, 1
- glycine biosynthesis I: 2, 1
- 4-hydroxy-2(1H)-quinolone biosynthesis: 2, 1
- PRPP biosynthesis: 2, 2
- RIB5PISOM-RXN-PWY: 2, 1
- purine ribonucleosides degradation: 2, 1
- GAPDHSYNEC-RXN-PWY: 2, 1
- pyrimidine ribonucleosides salvage II: 2, 3
- mevalonate pathway II (archaea): 2, 0
- bisabolene biosynthesis (engineered): 2, 0
- isoprene biosynthesis II (engineered): 2, 0
- mevalonate pathway I: 2, 0
- formaldehyde oxidation VII (THF pathway): 2, 1
- xanthine and xanthosine salvage: 2, 2
- autoinducer AI-2 biosynthesis I: 2, 1
- autoinducer AI-2 biosynthesis II (Vibrio): 2, 1
- trehalose degradation VI (periplasmic): 2, 0
- pyruvate fermentation to butanoate: 2, 0
- 4-aminobenzoate biosynthesis: 2, 2
- L-tyrosine biosynthesis II: 2, 2
- L-phenylalanine biosynthesis II: 2, 2
- L-tyrosine biosynthesis III: 2, 2
- 3-dehydroquinate biosynthesis I: 2, 3
- propanoyl CoA degradation I: 2, 2
- L-lysine biosynthesis V: 2, 2
- coumarins biosynthesis (engineered): 2, 1
- Entner-Doudoroff shunt: 2, 1
- pyrimidine deoxyribonucleosides salvage: 2, 1
- dTDP-D-forosamine biosynthesis: 2, 3
- dTDP-D-desosamine biosynthesis: 2, 3
- dTDP-3-acetamido-alpha-D-fucose biosynthesis: 2, 3
- dTDP-D-olivose, dTDP-D-oliose and dTDP-D-mycarose biosynthesis: 2, 3
- dTDP-L-olivose biosynthesis: 2, 3
- dTDP-L-mycarose biosynthesis: 2, 3
- dTDP-L-megosamine biosynthesis: 2, 3
- dTDP-4-O-demethyl-beta-L-noviose biosynthesis: 2, 3
- dTDP-D-beta-fucofuranose biosynthesis: 2, 3
- dTDP-N-acetylviosamine biosynthesis: 2, 3
- dTDP-3-acetamido-3,6-dideoxy-alpha-D-glucose biosynthesis: 2, 3
- dTDP-6-deoxy-alpha-D-allose biosynthesis: 2, 3
- dTDP-alpha-D-mycaminose biosynthesis: 2, 3
- dTDP-beta-L-4-epi-vancosamine biosynthesis: 2, 3
- dTDP-beta-L-digitoxose biosynthesis: 2, 3
- dTDP-D-ravidosamine and dTDP-4-acetyl-D-ravidosamine biosynthesis: 2, 3
- dTDP-L-daunosamine biosynthesis: 2, 3
- dTDP-sibirosamine biosynthesis: 2, 3
- glycerol degradation III: 2, 2
- 1,2-propanediol biosynthesis from lactate (engineered): 2, 3
- m-cresol degradation: 2, 2
- 1,3-dimethylbenzene degradation to 3-methylbenzoate: 2, 2
- 1,4-dimethylbenzene degradation to 4-methylbenzoate: 2, 2
- 3-chlorotoluene degradation II: 2, 2
- toluene degradation to benzoate: 2, 2
- hydroxymethylpyrimidine salvage: 2, 1
- anthranilate degradation II (aerobic): 2, 1
- mupirocin biosynthesis: 2, 4
- molybdopterin biosynthesis: 2, 1
- [2Fe-2S] iron-sulfur cluster biosynthesis: 2, 1
- tRNA-uridine 2-thiolation and selenation (bacteria): 2, 1
- bis(guanylyl molybdopterin) cofactor sulfurylation: 2, 1
- cytidylyl molybdenum cofactor sulfurylation: 2, 1
- L-alanine biosynthesis III: 2, 1
- arsenate detoxification III (mycothiol): 1, 2
- poly(ribitol phosphate) wall teichoic acid biosynthesis I (B. subtilis): 1, 2
- poly(ribitol phosphate) wall teichoic acid biosynthesis II (S. aureus): 1, 2
- poly(3-O-beta-D-glucopyranosyl-N-acetylgalactosamine 1-phosphate) wall teichoic acid biosynthesis: 1, 2
- arsenate detoxification II: 1, 2
- roxarsone degradation I: 1, 2
- PWY-8421: 1, 2
- PWY-8422: 1, 2
- PWY-8423: 1, 2
- PWY2B4Q-9: 1, 2
- poly(glycerol phosphate) wall teichoic acid biosynthesis: 1, 2
- guadinomine B biosynthesis: 1, 1
- gentisate degradation II: 1, 1
- D-malate degradation: 1, 1
- L-glutamate degradation I: 1, 1
- 4-aminobutanoate degradation V: 1, 1
- ethene biosynthesis IV (engineered): 1, 1
- L-glutamate biosynthesis III: 1, 3
- L-alanine biosynthesis II: 1, 1
- PWY-8189: 1, 1
- trans-4-hydroxy-L-proline degradation II: 1, 1
- D-galacturonate degradation II: 1, 1
- D-galactarate degradation II: 1, 1
- D-glucarate degradation II: 1, 1
- D-glucuronate degradation II: 1, 1
- L-lyxonate degradation: 1, 1
- D-xylose degradation V: 1, 1
- oxalate degradation IV: 1, 2
- UDP-alpha-D-glucuronate biosynthesis (from UDP-glucose): 1, 1
- CO2 fixation into oxaloacetate (anaplerotic): 1, 1
- glycine biosynthesis III: 1, 2
- UDP-N-acetyl-D-galactosamine biosynthesis I: 1, 1
- L-asparagine biosynthesis II: 1, 1
- PWY-8402: 1, 2
- beta-alanine biosynthesis III: 1, 1
- PWY-8419: 1, 2
- L-homophenylalanine biosynthesis: 1, 2
- jadomycin biosynthesis: 1, 2
- L-cysteine degradation III: 1, 2
- pyrimidine nucleobases salvage I: 1, 1
- cytidine-5'-diphosphate-glycerol biosynthesis: 1, 5
- CMP-2-keto-3-deoxy-D-glycero-D-galacto-nononate biosynthesis: 1, 1
- PWY3O-1743: 1, 1
- ARGDEGRAD-PWY2: 1, 1
- L-citrulline degradation: 1, 1
- PWY-8187: 1, 1
- aminopropanol phosphate biosynthesis II: 1, 1
- L-threonine degradation II: 1, 1
- UDP-beta-L-arabinose biosynthesis I (from UDP-alpha-D-xylose): 1, 1
- methylamine degradation II: 1, 1
- D-arabitol degradation: 1, 1
- tetrahydrofolate salvage from 5,10-methenyltetrahydrofolate: 1, 1
- taurine biosynthesis I: 1, 2
- chloramphenicol biosynthesis: 1, 1
- chitin derivatives degradation: 1, 1
- thiamine diphosphate biosynthesis III (Staphylococcus): 1, 3
- L-arabinose degradation V: 1, 1
- D-arabinose degradation IV: 1, 1
- D-galactonate degradation: 1, 1
- L-cysteine biosynthesis VII (from S-sulfo-L-cysteine): 1, 1
- galactitol degradation: 1, 0
- N-acetyl-D-galactosamine degradation: 1, 0
- D-galactosamine and N-acetyl-D-galactosamine degradation: 1, 0
- fructose degradation: 1, 0
- D-arabinose degradation I: 1, 1
- fucose degradation: 1, 1
- 4-nitrotoluene degradation I: 1, 1
- p-cymene degradation to p-cumate: 1, 1
- (-)-dehydrodiconiferyl alcohol degradation: 1, 1
- tetrahydromethanopterin biosynthesis: 1, 0
- 6-hydroxymethyl-dihydropterin diphosphate biosynthesis III (Chlamydia): 1, 0
- eumelanin biosynthesis: 1, 1
- L-arginine degradation II (AST pathway): 1, 1
- 2-methylcitrate cycle II: 1, 1
- 2-methylcitrate cycle I: 1, 1
- 4-amino-2-methyl-5-diphosphomethylpyrimidine biosynthesis: 1, 1
- lactose degradation II: 1, 6
- 1,2-dichloroethane degradation: 1, 1
- 4-aminobenzoate biosynthesis II: 1, 1
- PYR-TO-BUT-NADPH: 1, 1
- di-trans,poly-cis-undecaprenyl phosphate biosynthesis: 1, 1
- pyridoxal 5'-phosphate biosynthesis II: 1, 2
- bryostatin biosynthesis: 1, 4
- pederin biosynthesis: 1, 4
- PWY-8438: 1, 4
- glycerol degradation I: 1, 0
- L-glutamate biosynthesis V: 1, 1
- photosynthesis light reactions: 1, 1
- NADPH to cytochrome c oxidase via plastocyanin: 1, 1
- acyl carrier protein metabolism: 1, 1
- acyl carrier protein activation: 1, 1
- petrobactin biosynthesis: 1, 1
- very long chain fatty acid biosynthesis I: 1, 2
- L-selenocysteine biosynthesis I (bacteria): 1, 1
- queuosine biosynthesis: 1, 1
- queuosine biosynthesis II (queuine salvage): 1, 1
- queuosine biosynthesis III (queuosine salvage): 1, 1
- glyoxylate assimilation: 1, 1
- biotin-carboxyl carrier protein assembly: 1, 1
- tetrapyrrole biosynthesis I (from glutamate): 1, 1
- D-galactarate degradation I: 1, 1
- D-glucarate degradation I: 1, 1
- 2-deoxy-D-ribose degradation II: 1, 1
- 2-O-alpha-mannosyl-D-glycerate degradation: 1, 1
- L-arginine degradation VII (arginase 3 pathway): 1, 2
- L-ornithine degradation I (L-proline biosynthesis): 1, 2
- L-proline biosynthesis II (from arginine): 1, 2
- taurine biosynthesis II: 1, 1
- phenazine-1-carboxylate biosynthesis: 1, 1
- validamycin biosynthesis: 1, 1
- L-rhamnose degradation III: 1, 1
- indolmycin biosynthesis: 1, 1
- 2-methylpropene degradation: 1, 1
- methyl tert-butyl ether degradation: 1, 1
- D-threitol degradation: 1, 1
- L-threitol degradation: 1, 1
- erythritol degradation II: 1, 1
- erythritol degradation I: 1, 1
- D-apionate degradation II (RLP decarboxylase): 1, 1
- D-apionate degradation I (xylose isomerase family decarboxylase): 1, 1
- diazepinomicin biosynthesis: 1, 1
- L-ascorbate biosynthesis VI (engineered pathway): 1, 2
- PWY-8431: 1, 0
- D-serine degradation: 1, 0
- L-tryptophan degradation II (via pyruvate): 1, 0
- sulfoquinovose degradation I: 1, 1
- sulfoquinovose degradation III: 1, 1
- sulfoquinovose degradation V: 1, 1
- sulfoquinovose degradation VI: 1, 1
- (1,4)-beta-D-xylan degradation: 1, 3
- trehalose biosynthesis V: 1, 2

Biomass reaction Bacterial Gram-positive biomass reaction: 36.5027 H2O + 0.00443444 TPP + 41.3099 ATP + 0.00443444 NAD + 0.00443444 NADP + 0.302882 L-Glutamate + 0.302882 L-Glutamine + 0.00443444 FAD + 0.131708 L-Methionine + 0.00443444 S-Adenosyl-L-methionine + 0.00443444 CoA + 0.25153 L-Serine + 0.310489 L-Alanine + 0.172124 L-Aspartate + 0.475006 Glycine + 0.0434227 UTP + 0.065235 GTP + 0.37563 L-Lysine + 0.172124 L-Asparagine + 0.00729445 Sulfate + 0.00443444 Riboflavin + 0.0401912 CTP + 0.063239 L-Tryptophan + 0.204457 L-Phenylalanine + 0.128855 L-Tyrosine + 0.216819 L-Threonine + 0.0660919 L-Cysteine + 0.00443444 Tetrahydrofolate + 0.00443444 10-Formyltetrahydrofolate + 0.00443444 5-Methyltetrahydrofolate + 0.224427 L-Arginine + 0.403208 L-Leucine + 0.0142772 dATP + 0.00443444 Putrescine + 0.0950963 L-Histidine + 0.357086 L-Valine + 0.0277901 dCTP + 0.0277901 dGTP + 0.313818 L-Isoleucine + 0.0142772 TTP + 0.00189232 Bactoprenyl diphosphate + 0.00443444 Pyridoxal phosphate + 0.00443444 Heme + 0.00729445 Mn2+ + 0.00729445 Zn2+ + 0.186864 L-Proline + 0.00729445 Co2+ + 0.00443444 Spermidine + 0.00729445 fe3 + 0.00443444 ACP + 0.00729445 Ca2+ + 0.00729445 Cu2+ + 0.00729445 Fe2+ + 0.00729445 K+ + 0.00443444 GSH + 0.00443444 Menaquinone 8 + 0.00443444 2-Demethylmenaquinone 8 + 0.00729445 Mg + 0.00729445 Cl- + 0.00443444 Calomide + 0.00443444 Siroheme + 0.00868943 Phosphatidylglycerol dioctadecanoyl + 0.00868943 Stearoylcardiolipin (B. subtilis) + 0.00868943 Diisoheptadecanoylphosphatidylglycerol + 0.00868943 Isoheptadecanoylcardiolipin (B. subtilis) + 0.00868943 Dianteisoheptadecanoylphosphatidylglycerol + 0.00868943 Anteisoheptadecanoylcardiolipin (B. subtilis) + 0.00868943 phosphatidylethanolamine dioctadecanoyl + 0.00868943 Dianteisoheptadecanoylphosphatidylethanolamine + 0.00868943 Diisoheptadecanoylphosphatidylethanolamine + 0.00189232 tcam + 0.00189232 Peptidoglycan polymer (n subunits) + 0.00189232 glycerol teichoic acid (n=45), linked, unsubstituted + 0.00189232 glycerol teichoic acid (n=45), linked, D-ala substituted + 0.00189232 glycerol teichoic acid (n=45), linked, glucose substituted + 0.00189232 Stearoyllipoteichoic acid (n=24), linked, unsubstituted + 0.00189232 Isoheptadecanoyllipoteichoic acid (n=24), linked, unsubstituted + 0.00189232 Anteisoheptadecanoyllipoteichoic acid (n=24), linked, unsubstituted + 0.00189232 Stearoyllipoteichoic acid (n=24), linked, glucose substituted + 0.00189232 Isoheptadecanoyllipoteichoic acid (n=24), linked, glucose substituted + 0.00189232 Anteisoheptadecanoyllipoteichoic acid (n=24), linked, glucose substituted + 0.00189232 Stearoyllipoteichoic acid (n=24), linked, N-acetyl-D-glucosamine + 0.00189232 Isoheptadecanoyllipoteichoic acid (n=24), linked, N-acetyl-D-glucosamine + 0.00189232 Anteisoheptadecanoyllipoteichoic acid (n=24), linked, N-acetyl-D-glucosamine + 0.00189232 Stearoyllipoteichoic acid (n=24), linked, D-alanine substituted + 0.00189232 Isoheptadecanoyllipoteichoic acid (n=24), linked, D-alanine substituted + 0.00189232 Anteisoheptadecanoyllipoteichoic acid (n=24), linked, D-alanine substituted => 0.285899 PPi + 41.2497 Phosphate + 41.257 H+ + 41.257 ADP + 0.00443444 apo-ACP + 0.00443444 Dimethylbenzimidazole + 0.00443444 Cobinamide + 0.00756929 Peptidoglycan polymer (n-1 subunits) + Biomass